A KEGG organism pathway
Organism: Geotrypetes seraphini (Gaboon caecilian) (Eukaryotes > Animals > Amphibians > Gymnophiona) (part 1 of 3)
Projected from a reference pathway through KEGG orthologs, so not all of it need apply to this organism.

## Reaction sequence 1
(1) Glycine <=> 5-Aminolevulinate. Succinyl-CoA + Glycine <=> 5-Aminolevulinate + CoA + CO2 (R00830, EC 2.3.1.37). Catalysed by 5-aminolevulinate synthase: 117348769, ALAS1 (117351155).
(2) 5-Aminolevulinate <=> Porphobilinogen. 2 5-Aminolevulinate <=> Porphobilinogen + 2 H2O (R00036, EC 4.2.1.24). Catalysed by porphobilinogen synthase: ALAD (117367766).
(3) Porphobilinogen <=> Hydroxymethylbilane. 4 Porphobilinogen + H2O <=> Hydroxymethylbilane + 4 Ammonia (R00084, EC 2.5.1.61). Catalysed by hydroxymethylbilane synthase: HMBS (117347868).
(4) Hydroxymethylbilane <=> Uroporphyrinogen III. Hydroxymethylbilane <=> Uroporphyrinogen III + H2O (R03165, EC 4.2.1.75). Catalysed by uroporphyrinogen-III synthase: UROS (117358901).
(5) Uroporphyrinogen III <=> Coproporphyrinogen III. Uroporphyrinogen III <=> Coproporphyrinogen III + 4 CO2 (R03197, EC 4.1.1.37). Catalysed by uroporphyrinogen decarboxylase: UROD (117346814).
(6) Coproporphyrinogen III <=> Protoporphyrinogen IX. Coproporphyrinogen III + Oxygen <=> Protoporphyrinogen IX + 2 CO2 + 2 H2O (R03220, EC 1.3.3.3). Catalysed by coproporphyrinogen III oxidase: CPOX (117359778).
(7) Protoporphyrinogen IX <=> Protoporphyrin. Protoporphyrinogen IX + 3 Oxygen <=> Protoporphyrin + 3 Hydrogen peroxide (R03222, EC 1.3.3.4). Catalysed by protoporphyrinogen/coproporphyrinogen III oxidase: PPOX (117349834).
(8) Protoporphyrin <=> Heme. Protoporphyrin + Fe2+ <=> Heme + 2 H+ (R00310, EC 4.98.1.1). Catalysed by protoporphyrin/coproporphyrin ferrochelatase: FECH (117355371).

## Reaction sequence 2
(1) Acetyl-CoA <=> Acetoacetyl-CoA. 2 Acetyl-CoA <=> CoA + Acetoacetyl-CoA (R00238, EC 2.3.1.16, 2.3.1.9). Catalysed by acetyl-CoA C-acetyltransferase: ACAT2 (117357965), ACAT1 (117362454), 117366295; acetyl-CoA acyltransferase 2: ACAA2 (117355703); acetyl-CoA acyltransferase: HADHB (117357411); acetyl-CoA acyltransferase 1: ACAA1 (117354357).
(2) Acetoacetyl-CoA + Acetyl-CoA <=> (S)-3-Hydroxy-3-methylglutaryl-CoA. (S)-3-Hydroxy-3-methylglutaryl-CoA + CoA <=> Acetyl-CoA + H2O + Acetoacetyl-CoA (R01978, EC 2.3.3.10). Catalysed by hydroxymethylglutaryl-CoA synthase: 117346763, HMGCS1 (117354398).
(3) (S)-3-Hydroxy-3-methylglutaryl-CoA <=> (R)-Mevalonate. (R)-Mevalonate + CoA + 2 NADP+ <=> (S)-3-Hydroxy-3-methylglutaryl-CoA + 2 NADPH + 2 H+ (R02082, EC 1.1.1.34). Catalysed by hydroxymethylglutaryl-CoA reductase (NADPH): HMGCR (117353053).
(4) (R)-Mevalonate <=> (R)-5-Phosphomevalonate. ATP + (R)-Mevalonate <=> ADP + (R)-5-Phosphomevalonate (R02245, EC 2.7.1.36). Catalysed by mevalonate kinase: MVK (117365596).
(5) (R)-5-Phosphomevalonate <=> (R)-5-Diphosphomevalonate. ATP + (R)-5-Phosphomevalonate <=> ADP + (R)-5-Diphosphomevalonate (R03245, EC 2.7.4.2). Catalysed by phosphomevalonate kinase: PMVK (117349921).
(6) (R)-5-Diphosphomevalonate <=> Isopentenyl diphosphate. ATP + (R)-5-Diphosphomevalonate <=> ADP + Orthophosphate + Isopentenyl diphosphate + CO2 (R01121, EC 4.1.1.33). Catalysed by diphosphomevalonate decarboxylase: MVD (117358624).
(7) Isopentenyl diphosphate <=> Dimethylallyl diphosphate (R01123, EC 5.3.3.2). Catalysed by isopentenyl-diphosphate Delta-isomerase: IDI1 (117354296).

## Reaction sequence 3
(1) Dimethylallyl diphosphate + Isopentenyl diphosphate <=> Geranyl diphosphate. Dimethylallyl diphosphate + Isopentenyl diphosphate <=> Diphosphate + Geranyl diphosphate (R01658, EC 2.5.1.1). Catalysed by farnesyl diphosphate synthase: FDPS (117350193); geranylgeranyl diphosphate synthase, type III: GGPS1 (117358059).
(2) Geranyl diphosphate + Isopentenyl diphosphate <=> trans,trans-Farnesyl diphosphate. Geranyl diphosphate + Isopentenyl diphosphate <=> Diphosphate + trans,trans-Farnesyl diphosphate (R02003, EC 2.5.1.10). Catalysed by farnesyl diphosphate synthase: FDPS; geranylgeranyl diphosphate synthase, type III: GGPS1.
(3) trans,trans-Farnesyl diphosphate + Isopentenyl diphosphate <=> Geranylgeranyl diphosphate. trans,trans-Farnesyl diphosphate + Isopentenyl diphosphate <=> Diphosphate + Geranylgeranyl diphosphate (R02061, EC 2.5.1.29). Catalysed by geranylgeranyl diphosphate synthase, type III: GGPS1.

## Reaction sequence 4 (genes listed for only part of it)
(1) trans,trans-Farnesyl diphosphate <=> Presqualene diphosphate. 2 trans,trans-Farnesyl diphosphate <=> Diphosphate + Presqualene diphosphate (R00702, EC 2.5.1.21). Catalysed by farnesyl-diphosphate farnesyltransferase: 117356714, 117356715, 117357542.
(2) Presqualene diphosphate <=> Squalene. Presqualene diphosphate + NADPH + H+ <=> Diphosphate + Squalene + NADP+ (R02872, EC 2.5.1.21). Catalysed by farnesyl-diphosphate farnesyltransferase: 117356714, 117356715, 117357542.
(3) Squalene <=> (S)-2,3-Epoxysqualene. Squalene + Oxygen + [Reduced NADPH---hemoprotein reductase] <=> (S)-2,3-Epoxysqualene + [Oxidized NADPH---hemoprotein reductase] + H2O (R02874, EC 1.14.14.17). Catalysed by squalene monooxygenase: SQLE (117353551).
(4) (S)-2,3-Epoxysqualene <=> Lanosterol (R03199, EC 5.4.99.7). Catalysed by lanosterol synthase: LSS (117361610).
(5) Lanosterol <=> 4,4-Dimethyl-5alpha-cholesta-8,14,24-trien-3beta-ol. Lanosterol + 3 [Reduced NADPH---hemoprotein reductase] + 3 Oxygen <=> 4,4-Dimethyl-5alpha-cholesta-8,14,24-trien-3beta-ol + Formate + 3 [Oxidized NADPH---hemoprotein reductase] + 4 H2O (R05640, EC 1.14.14.154). Catalysed by sterol 14alpha-demethylase: CYP51A1 (117354169).
(6) 4,4-Dimethyl-5alpha-cholesta-8,14,24-trien-3beta-ol <=> 14-Demethyllanosterol. 14-Demethyllanosterol + NADP+ <=> 4,4-Dimethyl-5alpha-cholesta-8,14,24-trien-3beta-ol + NADPH + H+ (R05639, EC 1.3.1.70). Catalysed by Delta14-sterol reductase: TM7SF2 (117364583); Delta14-sterol reductase (lamin-B receptor): LBR (117356893).
(7) 14-Demethyllanosterol <=> 4alpha-Methylzymosterol-4-carboxylate. 14-Demethyllanosterol + 6 Ferrocytochrome b5 + 3 Oxygen + 6 H+ <=> 4alpha-Methylzymosterol-4-carboxylate + 6 Ferricytochrome b5 + 4 H2O (R07509, EC 1.14.18.9). Catalysed by methylsterol monooxygenase: MSMO1 (117351893).
(8) 4alpha-Methylzymosterol-4-carboxylate <=> 3-Keto-4-methylzymosterol. 4alpha-Methylzymosterol-4-carboxylate + NADP+ <=> 3-Keto-4-methylzymosterol + NADPH + H+ + CO2 (R07494, EC 1.1.1.170). Catalysed by sterol-4alpha-carboxylate 3-dehydrogenase (decarboxylating): NSDHL (117361418).
(9) 3-Keto-4-methylzymosterol <=> 4alpha-Methylzymosterol. 3-Keto-4-methylzymosterol + NADPH + H+ <=> 4alpha-Methylzymosterol + NADP+ (R07495, EC 1.1.1.270). Catalysed by 17beta-estradiol 17-dehydrogenase / 3beta-hydroxysteroid 3-dehydrogenase: HSD17B7 (117368162).
(10) 4alpha-Methylzymosterol <=> 4alpha-Carboxy-5alpha-cholesta-8,24-dien-3beta-ol. 4alpha-Methylzymosterol + 6 Ferrocytochrome b5 + 3 Oxygen + 6 H+ <=> 4alpha-Carboxy-5alpha-cholesta-8,24-dien-3beta-ol + 6 Ferricytochrome b5 + 4 H2O (R12403, EC 1.14.18.9). Catalysed by methylsterol monooxygenase: MSMO1.
(11) 4alpha-Carboxy-5alpha-cholesta-8,24-dien-3beta-ol <=> Zymosterone. 4alpha-Carboxy-5alpha-cholesta-8,24-dien-3beta-ol + NADP+ <=> Zymosterone + NADPH + H+ + CO2 (R12404, EC 1.1.1.170). Catalysed by sterol-4alpha-carboxylate 3-dehydrogenase (decarboxylating): NSDHL.
(12) Zymosterone <=> Zymosterol. Zymosterone + NADPH + H+ <=> Zymosterol + NADP+ (R12405, EC 1.1.1.270). Catalysed by 17beta-estradiol 17-dehydrogenase / 3beta-hydroxysteroid 3-dehydrogenase: HSD17B7.
(13) Zymosterol <=> Fecosterol. Reaction R04427. No gene is listed for this step.
(14) Fecosterol => Episterol. Reaction R07497. No gene is listed for this step.
(15) Episterol <=> 5-Dehydroepisterol. Episterol + 2 Ferrocytochrome b5 + Oxygen + 2 H+ <=> 5-Dehydroepisterol + 2 Ferricytochrome b5 + 2 H2O (R07491, EC 1.14.19.20). Catalysed by Delta7-sterol 5-desaturase: SC5D (117347713).
(16) 5-Dehydroepisterol <=> Ergosta-5,7,22,24(28)-tetraen-3beta-ol. Reaction R07506. No gene is listed for this step.
(17) Ergosta-5,7,22,24(28)-tetraen-3beta-ol <=> Ergosterol. Reaction R05641. No gene is listed for this step.
(18) Ergosterol => Vitamin D2. Ergosterol + hn <=> Vitamin D2 (R03677). Non-enzymatic.

## Reaction sequence 5 (genes listed for only part of it)
(1) D-Ribulose 1,5-bisphosphate <=> 2-Phosphoglycolate + 3-Phospho-D-glycerate. Reaction R03140. No gene is listed for this step.
(2) 2-Phosphoglycolate <=> Glycolate. 2-Phosphoglycolate + H2O <=> Glycolate + Orthophosphate (R01334, EC 3.1.3.18). Catalysed by phosphoglycolate phosphatase: PGP (117369413).
(3) Glycolate + Oxygen <=> Glyoxylate + Hydrogen peroxide (R00475, EC 1.1.3.15). Catalysed by (S)-2-hydroxy-acid oxidase: HAO1 (117356370), 117358724, 117360007.
(4) Hydrogen peroxide <=> Oxygen. 2 Hydrogen peroxide <=> Oxygen + 2 H2O (R00009, EC 1.11.1.6). Catalysed by catalase: 117352110, 117352212, 117352213.
(5) From the product of step 3: Glyoxylate + L-Glutamate <=> 2-Oxoglutarate + Glycine. Glycine + 2-Oxoglutarate <=> Glyoxylate + L-Glutamate (R00372, EC 2.6.1.44). Catalysed by alanine-glyoxylate transaminase / (R)-3-amino-2-methylpropionate-pyruvate transaminase: AGXT2 (117354957); alanine-glyoxylate transaminase / serine-glyoxylate transaminase / serine-pyruvate transaminase: AGXT (117367213).
- Alternative to step 5: Glyoxylate => Glycine. L-Alanine + Glyoxylate <=> Pyruvate + Glycine (R00369, EC 2.6.1.44). Catalysed by alanine-glyoxylate transaminase / (R)-3-amino-2-methylpropionate-pyruvate transaminase: AGXT2; alanine-glyoxylate transaminase / serine-glyoxylate transaminase / serine-pyruvate transaminase: AGXT.
(6) Glycine <=> L-Serine. 5,10-Methylenetetrahydrofolate + Glycine + H2O <=> Tetrahydrofolate + L-Serine (R00945, EC 2.1.2.1). Catalysed by glycine hydroxymethyltransferase: SHMT1 (117345738), SHMT2 (117358262).
(7) L-Serine + Glyoxylate <=> Hydroxypyruvate + Glycine (R00588, EC 2.6.1.45). Catalysed by alanine-glyoxylate transaminase / serine-glyoxylate transaminase / serine-pyruvate transaminase: AGXT.
(8) Hydroxypyruvate <=> D-Glycerate. D-Glycerate + NAD+ <=> Hydroxypyruvate + NADH + H+ (R01388, EC 1.1.1.81). Catalysed by glyoxylate/hydroxypyruvate reductase: 117346889, 117347215. Alternatively: D-Glycerate + NADP+ <=> Hydroxypyruvate + NADPH + H+ (R01392, EC 1.1.1.79, 1.1.1.81). Catalysed by glyoxylate/hydroxypyruvate reductase: 117346889, 117347215.
(9) D-Glycerate <=> 3-Phospho-D-glycerate. Reaction R01514. No gene is listed for this step.
(10) From the product of step 7: Glycine <=> Ammonia. Glycine + Tetrahydrofolate + NAD+ <=> 5,10-Methylenetetrahydrofolate + Ammonia + CO2 + NADH + H+ (R01221, EC 1.4.1.27). Catalysed by glycine cleavage system P protein (glycine dehydrogenase): GLDC (117351094); dihydrolipoyl dehydrogenase: DLD (117367287); glycine cleavage system T protein (aminomethyltransferase): AMT (117351060); glycine cleavage system H protein: GCSH (117358783).

## Reaction sequence 6 (genes listed for only part of it)
(1) Ammonia <=> L-Glutamine. ATP + L-Glutamate + Ammonia <=> ADP + Orthophosphate + L-Glutamine (R00253, EC 6.3.1.2). Catalysed by glutamine synthetase: 117346812, 117346900, 117368423.
(2) L-Glutamine <=> Carbamoyl phosphate. 2 ATP + L-Glutamine + HCO3- + H2O <=> 2 ADP + Orthophosphate + L-Glutamate + Carbamoyl phosphate (R00575, EC 6.3.5.5). Catalysed by carbamoyl-phosphate synthase / aspartate carbamoyltransferase / dihydroorotase: CAD (117357148).
(3) Carbamoyl phosphate <=> L-Citrulline. Carbamoyl phosphate + L-Ornithine <=> Orthophosphate + L-Citrulline (R01398, EC 2.1.3.3). Catalysed by ornithine carbamoyltransferase: OTC (117362682).
(4) L-Citrulline <=> N-(L-Arginino)succinate. ATP + L-Citrulline + L-Aspartate <=> AMP + Diphosphate + N-(L-Arginino)succinate (R01954, EC 6.3.4.5). Catalysed by argininosuccinate synthase: ASS1 (117368242).
(5) N-(L-Arginino)succinate <=> L-Arginine. N-(L-Arginino)succinate <=> Fumarate + L-Arginine (R01086, EC 4.3.2.1). Catalysed by argininosuccinate lyase: ASL (117349257).
(6) L-Arginine <=> CO2 + Ammonia. Reaction R13308. No gene is listed for this step.

## Reaction sequence 7 (genes listed for only part of it)
(1) Acetyl-CoA + Oxaloacetate <=> Citrate. Citrate + CoA <=> Acetyl-CoA + H2O + Oxaloacetate (R00351, EC 2.3.3.1). Catalysed by citrate synthase: CS (117357421).
(2) Citrate <=> cis-Aconitate. Citrate <=> cis-Aconitate + H2O (R01325, EC 4.2.1.3). Catalysed by aconitate hydratase: ACO1 (117348344), ACO2 (117353447).
(3) cis-Aconitate <=> Isocitrate. Isocitrate <=> cis-Aconitate + H2O (R01900, EC 4.2.1.3). Catalysed by aconitate hydratase: ACO1, ACO2.
(4) Isocitrate <=> Glyoxylate. Reaction R00479. No gene is listed for this step.
(5) Acetyl-CoA + Glyoxylate => (S)-Malate. Reaction R00472 or R00473 then R10612. No gene is listed for this step.
(6) (S)-Malate <=> Oxaloacetate. (S)-Malate + NAD+ <=> Oxaloacetate + NADH + H+ (R00342, EC 1.1.1.37). Catalysed by malate dehydrogenase: MDH1 (117356599); malate dehydrogenase: MDH2 (117348826).

## Further reactions
- Obtusifoliol <=> 4alpha-Methyl-5alpha-ergosta-8,14,24(28)-trien-3beta-ol. Obtusifoliol + 3 [Reduced NADPH---hemoprotein reductase] + 3 Oxygen <=> 4alpha-Methyl-5alpha-ergosta-8,14,24(28)-trien-3beta-ol + Formate + 3 [Oxidized NADPH---hemoprotein reductase] + 4 H2O (R05731, EC 1.14.14.154). Catalysed by sterol 14alpha-demethylase: CYP51A1.
- 4alpha-Methyl-5alpha-ergosta-8,14,24(28)-trien-3beta-ol <=> 4alpha-Methylfecosterol. 4alpha-Methyl-5alpha-ergosta-8,14,24(28)-trien-3beta-ol + NADPH + H+ <=> 4alpha-Methylfecosterol + NADP+ (R07483, EC 1.3.1.70). Catalysed by Delta14-sterol reductase: TM7SF2.
- 4alpha-Methylfecosterol <=> 24-Methylenelophenol (R07484, EC 5.3.3.5). Catalysed by cholestenol Delta-isomerase: EBP (117349821).
- Delta7-Avenasterol <=> 5-Dehydroavenasterol. Delta7-Avenasterol + 2 Ferrocytochrome b5 + Oxygen + 2 H+ <=> 5-Dehydroavenasterol + 2 Ferricytochrome b5 + 2 H2O (R07486, EC 1.14.19.20). Catalysed by Delta7-sterol 5-desaturase: SC5D.
- 5-Dehydroavenasterol <=> Isofucosterol (R07487, EC 1.3.1.21). Catalysed by 7-dehydrocholesterol reductase: DHCR7 (117351951).
- Isofucosterol <=> beta-Sitosterol. Isofucosterol + NADPH + H+ <=> beta-Sitosterol + NADP+ (R07488, EC 1.3.1.-). Catalysed by Delta24-sterol reductase: DHCR24 (117346884).
- 5-Dehydroepisterol <=> 24-Methylenecholesterol (R07492, EC 1.3.1.21). Catalysed by 7-dehydrocholesterol reductase: DHCR7.
- 24-Methylenecholesterol <=> Campesterol. 24-Methylenecholesterol + NADPH + H+ <=> Campesterol + NADP+ (R07493, EC 1.3.1.-). Catalysed by Delta24-sterol reductase: DHCR24.
- OPC8-CoA <=> trans-2-Enoyl-OPC8-CoA. OPC8-CoA + FAD <=> trans-2-Enoyl-OPC8-CoA + FADH2 (R07888, EC 1.3.3.6). Catalysed by acyl-CoA oxidase: ACOX3 (117362994).
- 3-Oxo-OPC8-CoA <=> OPC6-CoA. OPC6-CoA + Acetyl-CoA <=> CoA + 3-Oxo-OPC8-CoA (R07891, EC 2.3.1.16). Catalysed by acetyl-CoA acyltransferase 1: ACAA1.
- OPC6-CoA <=> trans-2-Enoyl-OPC6-CoA. OPC6-CoA + FAD <=> trans-2-Enoyl-OPC6-CoA + FADH2 (R07892, EC 1.3.3.6). Catalysed by acyl-CoA oxidase: ACOX3.
- 3-Oxo-OPC6-CoA <=> OPC4-CoA. OPC4-CoA + Acetyl-CoA <=> CoA + 3-Oxo-OPC6-CoA (R07895, EC 2.3.1.16). Catalysed by acetyl-CoA acyltransferase 1: ACAA1.
- OPC4-CoA <=> trans-2-Enoyl-OPC4-CoA. OPC4-CoA + FAD <=> trans-2-Enoyl-OPC4-CoA + FADH2 (R07896, EC 1.3.3.6). Catalysed by acyl-CoA oxidase: ACOX3.
- 3-Oxo-OPC4-CoA <=> (+)-7-Isojasmonic acid CoA. (+)-7-Isojasmonic acid CoA + Acetyl-CoA <=> CoA + 3-Oxo-OPC4-CoA (R07899, EC 2.3.1.16). Catalysed by acetyl-CoA acyltransferase 1: ACAA1.
- Isopentenyl phosphate <=> Isopentenyl diphosphate. ATP + Isopentenyl phosphate <=> ADP + Isopentenyl diphosphate (R10093, EC 2.7.4.26). Catalysed by isopentenyl phosphate kinase: 117347485.
- 3-Methyl-2-oxobutanoic acid <=> L-Valine. L-Valine + 2-Oxoglutarate <=> 3-Methyl-2-oxobutanoic acid + L-Glutamate (R01214, EC 2.6.1.42). Catalysed by branched-chain amino acid aminotransferase: BCAT1 (117364342), BCAT2 (117367520).
- (S)-3-Methyl-2-oxopentanoic acid <=> L-Isoleucine. L-Isoleucine + 2-Oxoglutarate <=> (S)-3-Methyl-2-oxopentanoic acid + L-Glutamate (R02199, EC 2.6.1.42). Catalysed by branched-chain amino acid aminotransferase: BCAT1, BCAT2.
- L-Glutamate <=> L-Glutamyl-tRNA(Glu). tRNA(Glu) + L-Glutamate + ATP <=> L-Glutamyl-tRNA(Glu) + Diphosphate + AMP (R05578, EC 6.1.1.17). Catalysed by glutamyl-tRNA synthetase: EARS2 (117369046); bifunctional glutamyl/prolyl-tRNA synthetase: EPRS1 (117357133).
- Riboflavin <=> FMN. ATP + Riboflavin <=> ADP + FMN (R00549, EC 2.7.1.26). Catalysed by riboflavin kinase: RFK (117351523).
- FMN <=> FAD. ATP + FMN <=> Diphosphate + FAD (R00161, EC 2.7.7.2). Catalysed by FAD synthetase: FLAD1 (117349523).
- 4-Hydroxybenzoate + all-trans-Polyprenyl diphosphate <=> 4-Hydroxy-3-polyprenylbenzoate. all-trans-Polyprenyl diphosphate + 4-Hydroxybenzoate <=> 4-Hydroxy-3-polyprenylbenzoate + Diphosphate (R05000, EC 2.5.1.39). Catalysed by 4-hydroxybenzoate polyprenyltransferase: COQ2 (117369388).
- 2-Methoxy-6-all-trans-polyprenyl-1,4-benzoquinol <=> 5-Methoxy-2-methyl-3-(all-trans-polyprenyl)benzene-1,4-diol. S-Adenosyl-L-methionine + 2-Methoxy-6-all-trans-polyprenyl-1,4-benzoquinol <=> S-Adenosyl-L-homocysteine + 5-Methoxy-2-methyl-3-(all-trans-polyprenyl)benzene-1,4-diol (R09737, EC 2.1.1.201). Catalysed by 2-methoxy-6-polyprenyl-1,4-benzoquinol methylase: COQ5 (117365439).
- 5-Methoxy-2-methyl-3-(all-trans-polyprenyl)benzene-1,4-diol <=> 3-Demethylubiquinol. 5-Methoxy-2-methyl-3-(all-trans-polyprenyl)benzene-1,4-diol + Reduced acceptor + Oxygen <=> 3-Demethylubiquinol + Acceptor + H2O (R12067, EC 1.14.99.60). Catalysed by 3-demethoxyubiquinol 3-hydroxylase: COQ7 (117368833).
- D-Fructose 6-phosphate <=> D-Mannose 6-phosphate. D-Mannose 6-phosphate <=> D-Fructose 6-phosphate (R00772, EC 5.3.1.8). Catalysed by mannose-6-phosphate isomerase: MPI (117348658).
- D-Mannose 6-phosphate <=> D-Mannose 1-phosphate (R01818, EC 5.4.2.8). Catalysed by phosphomannomutase: PMM2 (117345792), PMM1 (117353438).
- D-Mannose 1-phosphate <=> GDP-mannose. GTP + D-Mannose 1-phosphate <=> Diphosphate + GDP-mannose (R00885, EC 2.7.7.13). Catalysed by mannose-1-phosphate guanylyltransferase: GMPPB (117351341), GMPPA (117360864).
- L-Galactose <=> L-Galactono-1,4-lactone. L-Galactose + NAD+ <=> L-Galactono-1,4-lactone + NADH + H+ (R07675, EC 1.1.1.122). Catalysed by D-threo-aldose 1-dehydrogenase: HSD17B14 (117367522).
- L-Methionine <=> S-Adenosyl-L-methionine. Orthophosphate + Diphosphate + S-Adenosyl-L-methionine <=> ATP + L-Methionine + H2O (R00177, EC 2.5.1.6). Catalysed by S-adenosylmethionine synthetase: MAT2B (117351890), MAT1A (117360063), MAT2A (117362611).
- L-Tryptophan <=> Tryptamine. L-Tryptophan <=> Tryptamine + CO2 (R00685, EC 4.1.1.105, 4.1.1.28). Catalysed by aromatic-L-amino-acid/L-tryptophan decarboxylase: DDC (117353928).
- Amylose <=> Starch (R02110, EC 2.4.1.18). Catalysed by 1,4-alpha-glucan branching enzyme: GBE1 (117354446).
- L-Aspartate <=> beta-Alanine. L-Aspartate <=> beta-Alanine + CO2 (R00489, EC 4.1.1.11, 4.1.1.15). Catalysed by glutamate decarboxylase: GAD2 (117355524), 117355910, GAD1 (117361571); sulfinoalanine decarboxylase / aspartate 1-decarboxylase: GADL1 (117353789), CSAD (117357605).
- dTDP-glucose <=> dTDP-4-oxo-6-deoxy-D-glucose. dTDP-glucose <=> dTDP-4-oxo-6-deoxy-D-glucose + H2O (R06513, EC 4.2.1.46). Catalysed by dTDP-glucose 4,6-dehydratase: TGDS (117362419).
- Phenylpyruvate <=> L-Phenylalanine. L-Phenylalanine + 2-Oxoglutarate <=> Phenylpyruvate + L-Glutamate (R00694, EC 2.6.1.1, 2.6.1.5). Catalysed by tyrosine aminotransferase: TAT (117359279); aspartate aminotransferase, cytoplasmic: GOT1 (117359949), GOT1L1 (117362948); aspartate aminotransferase, mitochondrial: GOT2 (117359366).
- 24-Methylenecholesterol <=> 24-epi-Campesterol. 24-Methylenecholesterol + NADPH + H+ <=> 24-epi-Campesterol + NADP+ (R11096, EC 1.3.1.-). Catalysed by Delta24-sterol reductase: DHCR24.
- trans,trans-Farnesyl diphosphate <=> ditrans,polycis-Polyprenyl diphosphate. trans,trans-Farnesyl diphosphate + n Isopentenyl diphosphate <=> ditrans,polycis-Polyprenyl diphosphate + n Diphosphate (R05556, EC 2.5.1.87). Catalysed by ditrans,polycis-polyprenyl diphosphate synthase: DHDDS (117365678); dehydrodolichyl diphosphate syntase complex subunit NUS1: NUS1 (117357297).
- trans,trans-Farnesyl diphosphate <=> all-trans-Decaprenyl diphosphate. trans,trans-Farnesyl diphosphate + 7 Isopentenyl diphosphate <=> all-trans-Decaprenyl diphosphate + 7 Diphosphate (R09249, EC 2.5.1.91). Catalysed by decaprenyl-diphosphate synthase subunit 1: PDSS1 (117354252); decaprenyl-diphosphate synthase subunit 2: PDSS2 (117357975).
- trans,trans-Farnesyl diphosphate <=> S-Farnesyl protein. trans,trans-Farnesyl diphosphate + Protein-cysteine <=> S-Farnesyl protein + Diphosphate (R09844, EC 2.5.1.58). Catalysed by protein farnesyltransferase subunit beta: FNTB (117364015); protein farnesyltransferase/geranylgeranyltransferase type-1 subunit alpha: FNTA (117346106).
- S-Farnesyl protein <=> Protein C-terminal S-farnesyl-L-cysteine. S-Farnesyl protein + H2O <=> Protein C-terminal S-farnesyl-L-cysteine + Peptide (R09845, EC 3.4.24.84). Catalysed by STE24 endopeptidase: ZMPSTE24 (117365143); intramembrane prenyl-peptidase: RCE1 (117365055).
- Protein C-terminal S-farnesyl-L-cysteine <=> Protein C-terminal S-farnesyl-L-cysteine methyl ester. S-Adenosyl-L-methionine + Protein C-terminal S-farnesyl-L-cysteine <=> S-Adenosyl-L-homocysteine + Protein C-terminal S-farnesyl-L-cysteine methyl ester (R04496, EC 2.1.1.100). Catalysed by protein-S-isoprenylcysteine O-methyltransferase: ICMT (117349389).
- Farnesylcysteine <=> 2-trans,6-trans-Farnesal. Farnesylcysteine + Oxygen + H2O <=> 2-trans,6-trans-Farnesal + L-Cysteine + Hydrogen peroxide (R09562, EC 1.8.3.5, 1.8.3.6). Catalysed by prenylcysteine oxidase / farnesylcysteine lyase: PCYOX1L (117351732), PCYOX1 (117362234).
- Lanosterol <=> 4,4-Dimethyl-5alpha-cholesta-8,14,24-trien-3beta-ol. Lanosterol + 6 Reduced ferredoxin + 6 H+ + 3 Oxygen <=> 4,4-Dimethyl-5alpha-cholesta-8,14,24-trien-3beta-ol + Formate + 6 Oxidized ferredoxin + 4 H2O (R12323, EC 1.14.15.36). Catalysed by sterol 14alpha-demethylase: CYP51A1.
- Zymosterol <=> 5alpha-Cholest-8-en-3beta-ol. Zymosterol + NADPH + H+ <=> 5alpha-Cholest-8-en-3beta-ol + NADP+ (R07498, EC 1.3.1.72). Catalysed by Delta24-sterol reductase: DHCR24.
- Acyl-carrier protein + Malonyl-CoA <=> Malonyl-[acyl-carrier protein]. Malonyl-CoA + Acyl-carrier protein <=> CoA + Malonyl-[acyl-carrier protein] (R01626, EC 2.3.1.39). Catalysed by [acyl-carrier-protein] S-malonyltransferase: MCAT (117364327).
- Acetyl-CoA + Oxaloacetate <=> Citrate. ATP + Citrate + CoA <=> ADP + Orthophosphate + Acetyl-CoA + Oxaloacetate (R00352, EC 2.3.3.8). Catalysed by ATP citrate (pro-S)-lyase: ACLY (117347408).
- Acetyl-CoA <=> Malonyl-CoA. ATP + Acetyl-CoA + HCO3- <=> ADP + Orthophosphate + Malonyl-CoA (R00742, EC 6.4.1.2). Catalysed by acetyl-CoA carboxylase / biotin carboxylase 2: ACACB (117364775); acetyl-CoA carboxylase / biotin carboxylase 1: ACACA (117349007).
- Acetaldehyde <=> Acetate. Acetaldehyde + NAD+ + H2O <=> Acetate + NADH + H+ (R00710, EC 1.2.1.3). Catalysed by aldehyde dehydrogenase (NAD+): ALDH3A2 (117348868), ALDH2 (117365040), ALDH16A1 (117367818); aldehyde dehydrogenase family 9 member A1: ALDH9A1 (117367636); aldehyde dehydrogenase family 7 member A1: ALDH7A1 (117352532).
- Acetate <=> Acetyl-CoA. ATP + Acetate + CoA <=> AMP + Diphosphate + Acetyl-CoA (R00235, EC 6.2.1.1). Catalysed by acetyl-CoA synthetase: 117355460, ACSS1 (117356812), ACSS2 (117369060).
- Propanoyl-CoA + Acetyl-CoA <=> 2-Methylacetoacetyl-CoA. Propanoyl-CoA + Acetyl-CoA <=> CoA + 2-Methylacetoacetyl-CoA (R00927, EC 2.3.1.16). Catalysed by acetyl-CoA acyltransferase 2: ACAA2; acetyl-CoA acyltransferase: HADHB; acetyl-CoA acyltransferase 1: ACAA1.
- cis-beta-D-Glucosyl-2-hydroxycinnamate <=> cis-2-Hydroxycinnamate. cis-beta-D-Glucosyl-2-hydroxycinnamate + H2O <=> cis-2-Hydroxycinnamate + D-Glucose (R04998, EC 3.2.1.21). Catalysed by beta-glucosidase: 117365777; beta-glucosidase: LCTL (117362299).
- Acetaldehyde <=> Acetate. Acetaldehyde + NADP+ + H2O <=> Acetate + NADPH + H+ (R00711, EC 1.2.1.5). Catalysed by aldehyde dehydrogenase (NAD(P)+): ALDH3B1 (117348590).
- Very-long-chain acyl-CoA + Malonyl-CoA <=> Very-long-chain 3-oxoacyl-CoA. Very-long-chain acyl-CoA + Malonyl-CoA <=> Very-long-chain 3-oxoacyl-CoA + CO2 + CoA (R10825, EC 2.3.1.199). Catalysed by elongation of very long chain fatty acids protein 6: 117360050, ELOVL6 (117365269); elongation of very long chain fatty acids protein 2: ELOVL2 (117353468); elongation of very long chain fatty acids protein 5: ELOVL5 (117356868); elongation of very long chain fatty acids protein 1: ELOVL1 (117346396); elongation of very long chain fatty acids protein 4: ELOVL4 (117357761); elongation of very long chain fatty acids protein 7: ELOVL7 (117353957).
- Malonyl-CoA <=> Dodecanoyl-[acyl-carrier protein]. Malonyl-CoA + Acetyl-CoA <=> Dodecanoyl-[acyl-carrier protein] (R11671). Catalysed by [acyl-carrier-protein] S-malonyltransferase: MCAT.
- 4-Hydroxybenzoate + all-trans-Nonaprenyl diphosphate <=> 3-Nonaprenyl-4-hydroxybenzoate. all-trans-Nonaprenyl diphosphate + 4-Hydroxybenzoate <=> Diphosphate + 3-Nonaprenyl-4-hydroxybenzoate (R07273, EC 2.5.1.39). Catalysed by 4-hydroxybenzoate polyprenyltransferase: COQ2.
- (9Z,12Z,15Z)-Octadecatrienoic acid <=> Stearidonic acid. (9Z,12Z,15Z)-Octadecatrienoic acid + Reduced acceptor + Oxygen <=> Stearidonic acid + Acceptor + 2 H2O (R07861, EC 1.14.19.-). Catalysed by acyl-CoA 6-desaturase (Delta-6 desaturase): FADS2 (117352277).

This pathway is Biosynthesis of secondary metabolites - Geotrypetes seraphini (Gaboon caecilian).
KEGG pathway gsh01110
Class: Pathway map
